De Novo Triacylglycerol Biosynthesis TG(22:4(7Z,10Z,13Z,16Z)/22:0/20:5(5Z,8Z,11Z,14Z,17Z)) (SMP0025264, PW026139)

Organism: Homo sapiens
Category: Metabolic

Description:
A triglyceride (TG, triacylglycerol, TAG, or triacylglyceride) is an ester derived from glycerol and three fatty acids. Triglycerides are the main constituents of body fat in humans and other animals, as well as vegetable fat. They are also present in the blood to enable the bidirectional transference of adipose fat and blood glucose from the liver, and are a major component of human skin oils. (Wikipedia) De novo biosynthesis of triglycerides is also known as the phosphatidic acid pathway, and it is mainly associated with the liver and adipose tissue. All membrane-localized enzymes are coloured dark green in the image. First, dihydroxyacetone phosphate (or glycerone phosphate) from glycolysis is used by the cytosolic enzyme glycerol-3-phosphate dehydrogenase [NAD(+)] to synthesize sn-glycerol 3-phosphate. Second, the mitochondrial outer membrane enzyme glycerol-3-phosphate acyltransferase esterifies an acyl-group to the sn-1 position of sn-glycerol 3-phosphate to form 1-acyl-sn-glycerol 3-phosphate (lysophosphatidic acid or LPA). The next three steps are localized to the endoplasmic reticulum membrane. The enzyme 1-acyl-sn-glycerol-3-phosphate acyltransferase converts LPA into phosphatidic acid (1,2-diacyl-sn-glycerol 3-phosphate) by esterifying an acyl-group to the sn-2 position of the glycerol backbone. Next, magnesium-dependent phosphatidate phosphatase catalyzes the conversion of phosphatidic acid into diacylglycerol. Last, the enzyme diacylglycerol O-acyltransferase synthesizes triacylglycerol from diacylglycerol and a fatty acyl-CoA.

Proteins:
Glycerol-3-phosphate acyltransferase 1, mitochondrial (GPAM, Q9HCL2); Glycerol-3-phosphate dehydrogenase [NAD(+)], cytoplasmic (GPD1, P21695); 1-acyl-sn-glycerol-3-phosphate acyltransferase alpha (AGPAT1, Q99943); Diacylglycerol O-acyltransferase 1 (DGAT1, O75907); Phosphatidate phosphatase LPIN1 (LPIN1, Q14693)

Metabolites:
Adrenoyl-CoA; Coenzyme A; DG(22:4(7Z,10Z,13Z,16Z)/22:0/0:0); Dihydroxyacetone phosphate; Docosanoyl-CoA; Eicosapentaenoyl-CoA; Glycerol 3-phosphate; Hydrogen Ion; LPA(22:4(7Z,10Z,13Z,16Z)/0:0); NAD; NADH; PA(22:4(7Z,10Z,13Z,16Z)/22:0); Phosphate; TG(22:4(7Z,10Z,13Z,16Z)/22:0/20:5(5Z,8Z,11Z,14Z,17Z)); Water

Reactions:
1. NADH + Dihydroxyacetone phosphate + Hydrogen Ion => NAD + Glycerol 3-phosphate; catalysed by Glycerol-3-phosphate dehydrogenase [NAD(+)], cytoplasmic (GPD1)
2. Glycerol 3-phosphate + Adrenoyl-CoA => Coenzyme A + LPA(22:4(7Z,10Z,13Z,16Z)/0:0); catalysed by Glycerol-3-phosphate acyltransferase 1, mitochondrial (GPAM)
3. LPA(22:4(7Z,10Z,13Z,16Z)/0:0) + Docosanoyl-CoA => Coenzyme A + PA(22:4(7Z,10Z,13Z,16Z)/22:0); catalysed by 1-acyl-sn-glycerol-3-phosphate acyltransferase alpha (AGPAT1)
4. Water + PA(22:4(7Z,10Z,13Z,16Z)/22:0) => Phosphate + DG(22:4(7Z,10Z,13Z,16Z)/22:0/0:0); catalysed by Phosphatidate phosphatase LPIN1 (LPIN1)
5. Eicosapentaenoyl-CoA + DG(22:4(7Z,10Z,13Z,16Z)/22:0/0:0) => Coenzyme A + TG(22:4(7Z,10Z,13Z,16Z)/22:0/20:5(5Z,8Z,11Z,14Z,17Z)); catalysed by Diacylglycerol O-acyltransferase 1 (DGAT1)

Linked pathways:
Glycolysis via Dihydroxyacetone phosphate

References:
PMID 18238778, PMID 21873652, PMID 16214399, PMID 8944226, PMID 24549054, PMID 7772607, PMID 14702039, PMID 17974005